One subsystem of AGORA2 Clostridioides difficile QCD 97b34, a genome-scale metabolic model of Clostridioides difficile QCD 97b34, version 2.01: 25 reactions and 44 genes.

1. aldehyde dehydrogenase (aminoacetaldehyde, nad[c]), EC 1.2.1.3
   Aminoacetaldehyde + H2O + NAD+ <=> Glycine + 2 H+ + NADH  (cytosol)
   Genes: QAD_RS0211345 or WP_009893523.1

2. acetate kinase, EC 2.7.2.1
   Acetate + ATP <=> Acetyl phosphate + ADP  (cytosol)
   Genes: QAD_RS0205840 or KNZ77_RS05735

3. phosphotransacetylase, EC 2.3.1.8
   Acetyl-CoA + phosphate <=> Acetyl phosphate + CoA  (cytosol)

4. (R)-Acetoin racemase
   (R)-Acetoin <=> (S)-Acetoin  (cytosol)
   Genes: QAD_RS0215595 or WP_003430699.1 or QAD_RS0211820 or QAD_RS0213150 or rpe

5. alcohol dehydrogenase (glycerol), EC 1.1.1.1
   D-Glyceraldehyde + H+ + NADH <=> Glycerol + NAD+  (cytosol)
   Genes: QAD_RS0215060 or WP_009888114.1 or WP_003440005.1 or QAD_RS0211935 or QAD_RS0215575 or WP_009893327.1 or QAD_RS0214855 or QAD_RS0202290

6. alcohol dehydrogenase Propanal
   H+ + NADH + Propanal <=> NAD+ + 1-Propanol  (cytosol)
   Genes: QAD_RS0201955

7. S lactate acetaldehyde lyase formate forming
   L-lactate => Acetaldehyde + Formate  (cytosol)
   Genes: QAD_RS0207575

8. acetaldehyde dehydrogenase (acetylating), EC 1.2.1.10
   Acetaldehyde + CoA + NAD+ <=> Acetyl-CoA + H+ + NADH  (cytosol)
   Genes: WP_009889875.1 or (QAD_RS02000000219245 or QAD_RS0214855 or QAD_RS0202290 or QAD_RS0211935)

9. Acetyl-CoA:carbon-dioxide ligase (ADP-forming), EC 6.4.1.2
   Acetyl-CoA + Carboxybiotin-carboxyl-carrier protein => Holocarboxylase (biotin covalent bound to Lys residue of apoC) + Malonyl-CoA  (cytosol)
   Genes: QAD_RS0209960 and QAD_RS0209955

10. Pyruvate-flavodoxin oxidoreductase (EC 1.2.7.-), EC 1.2.7.1
   Acetyl-CoA + CO2 + Reduced ferredoxin <=> CoA + Oxidized ferredoxin + H+ + Pyruvate  (cytosol)
   Genes: QAD_RS0213685

11. 2-Hydroxyethylenedicarboxylate carboxy-lyase (pyruvate-forming)
   CO2 + Pyruvate <=> enol-Oxaloacetate + H+  (cytosol)
   Genes: WP_009893631.1

12. 2-Hydroxyethylenedicarboxylate hydro-lyase
   enol-Oxaloacetate <=> Acetylenedicarboxylate + H2O  (cytosol)
   Genes: WP_009894008.1

13. acetylenedicarboxylate carboxy-lyase (pyruvate-forming)
   Acetylenedicarboxylate + H2O + H+ <=> CO2 + Pyruvate  (cytosol)
   Genes: WP_009894008.1

14. D-Lactate Dehydrogenase, EC 1.1.1.28
   D-lactate + NAD+ <=> H+ + NADH + Pyruvate  (cytosol)
   Genes: QAD_RS0202425 or QAD_RS0202425

15. pyruvate formate lyase, EC 2.3.1.54
   CoA + Pyruvate => Acetyl-CoA + Formate  (cytosol)
   Genes: (QAD_RS0216705 or QAD_RS0201315 or QAD_RS0205520 or QAD_RS0204200) or (QAD_RS0205525 or QAD_RS0216710 or QAD_RS0204195 or QAD_RS0201325)

16. Lactaldehyde reductase (glycolaldehyde)
   glycolaldehyde + H+ + NADH <=> 1,2-Ethanediol + NAD+  (cytosol)
   Genes: WP_009891310.1

17. L-Lactate dehydrogenase, irreversible
   2 Ferricytochrome c + L-lactate => 2 Ferrocytochrome C + 2 H+ + Pyruvate  (cytosol)
   Genes: QAD_RS0211120 or WP_009890325.1

18. L-Lactate dehydrogenase (ubiquinone), EC 1.1.2.3
   L-lactate + Ubiquinone-8 => Pyruvate + Ubiquinol-8  (cytosol)
   Genes: QAD_RS0211120 or WP_009890325.1

19. L-Lactate dehydrogenase (menaquinone), EC 1.1.2.3
   L-lactate + Menaquinone 8 => Menaquinol 8 + Pyruvate  (cytosol)
   Genes: QAD_RS0211120 or WP_009890325.1

20. Malic Enzyme (NADP), EC 1.1.1.40
   L-malate + NADP+ => CO2 + NADPH + Pyruvate  (cytosol)
   Genes: QAD_RS0205045

21. Methylglyoxal Synthase, EC 4.2.3.3
   Dihydroxyacetone phosphate => methylglyoxal + phosphate  (cytosol)
   Genes: KNZ77_RS05625 or QAD_RS0205725

22. Lactoylglutathione Lyase, EC 4.4.1.5
   Reduced glutathione + methylglyoxal => (R)-S-lactoylglutathionate(1-)  (cytosol)
   Genes: QAD_RS0205630 or KNZ77_RS05530

23. Hydroxyacylglutathione Hydrolase, EC 3.1.2.6
   H2O + (R)-S-lactoylglutathionate(1-) => Reduced glutathione + H+ + D-lactate  (cytosol)
   Genes: QAD_RS0214005

24. D-Lactate dehydrogenase irreversible, EC 1.1.2.4, 1.1.2.5
   2 Ferricytochrome c + D-lactate => 2 Ferrocytochrome C + 2 H+ + Pyruvate  (cytosol)
   Genes: QAD_RS0202425

25. D-lactate dehydrogenase, EC 1.1.2.4
   D-lactate + Ubiquinone-8 => Pyruvate + Ubiquinol-8  (cytosol)
   Genes: QAD_RS0202425

Subsystem: Pyruvate metabolism